Automatically generated from KEGG database (eljungqvist/eciGEL): Monoterpenoid biosynthesis
Organism: an organism or community that the file does not name
4 reactions and 2 genes.

1. (R)-ipsdienol:NADP+ oxidoreductase, EC 1.1.1.386
   NADP+ + (R)-Ipsdienol + 0.199187 prot_AKU27523.1 -> NADPH + H+ + Ipsdienone  (cytosol)
   Genes: IB49_15245
   Note: Included by getKEGGModelForOrganism (using HMMs)

2. (R)-ipsdienol:NADP+ oxidoreductase (reversible), EC 1.1.1.386
   NADPH + H+ + Ipsdienone + 0.067736 prot_AKU27523.1 -> NADP+ + (R)-Ipsdienol  (cytosol)
   Genes: IB49_15245
   Note: Included by getKEGGModelForOrganism (using HMMs)

3. 8-oxogeranial:NAD(P)+ oxidoreductase (cyclizing, cis-trans-nepetalactol forming), EC 1.3.1.99
   NADPH + H+ + (6E)-8-Oxogeranial + 0.756506 prot_AKU26651.1 -> NADP+ + cis-trans-Nepetalactol  (cytosol)
   Genes: IB49_09520
   Note: Included by getKEGGModelForOrganism (using HMMs)

4. 8-oxogeranial:NAD(P)+ oxidoreductase (cyclizing, cis-trans-nepetalactol forming) (reversible), EC 1.3.1.99
   NADP+ + cis-trans-Nepetalactol + 2.79833 prot_AKU26651.1 -> NADPH + H+ + (6E)-8-Oxogeranial  (cytosol)
   Genes: IB49_09520
   Note: Included by getKEGGModelForOrganism (using HMMs)